A KEGG organism pathway
Organism: Burkholderia sp. CCGE1003 (Prokaryotes > Bacteria > Betaproteobacteria > Burkholderia)
Genes are placed on KEGG's reference pathway by orthology. The organism may not use every step.

## Reactions
* Palmitoyl-CoA => Hexadecanoic acid. Palmitoyl-CoA + H2O <=> CoA + Hexadecanoic acid (R01274, EC 3.1.2.2, 3.1.2.-). Catalysed by acyl-CoA thioesterase I: BC1003_1626, BC1003_1680; acyl-CoA thioesterase: BC1003_0395.
* Stearoyl-CoA => Oleoyl-CoA. Stearoyl-CoA + 2 Ferrocytochrome b5 + Oxygen + 2 H+ <=> Oleoyl-CoA + 2 Ferricytochrome b5 + 2 H2O (R02222, EC 1.14.19.1). Catalysed by stearoyl-CoA desaturase (Delta-9 desaturase): BC1003_2738.
* Palmitoyl-CoA => Palmitoleoyl-CoA. Palmitoyl-CoA + 2 Ferrocytochrome b5 + Oxygen + 2 H+ <=> Palmitoleoyl-CoA + 2 Ferricytochrome b5 + 2 H2O (R12173, EC 1.14.19.1). Catalysed by stearoyl-CoA desaturase (Delta-9 desaturase): BC1003_2738.

## Compounds on the reference map, across all species
Palmitoyl-CoA; Arachidonate; Hexadecanoic acid; Stearoyl-CoA; Oleoyl-CoA; (9Z)-Octadecenoic acid; Oleoyl-[acyl-carrier protein]; Octadecanoic acid; Linoleate; Eicosanoyl-CoA; Linoleoyl-CoA; Arachidonyl-CoA; gamma-Linolenoyl-CoA; Dihomo-gamma-linolenate; 8,11,14-Eicosatrienoyl-CoA; Octadecanoyl-[acyl-carrier protein]; Hexadecanoyl-[acp]; Icosanoic acid; (6Z,9Z,12Z)-Octadecatrienoic acid; (9Z,12Z,15Z)-Octadecatrienoic acid; (5Z,8Z,11Z,14Z,17Z)-Icosapentaenoic acid; (4Z,7Z,10Z,13Z,16Z,19Z)-Docosahexaenoic acid; Docosanoic acid; Erucic acid; Tetracosanoic acid; (15Z)-Tetracosenoic acid; Linoleoyl-[acyl-carrier protein]; alpha-Linolenoyl-ACP; (9Z,12Z,15Z)-Octadecatrienoyl-CoA; (6Z,9Z,12Z,15Z)-Octadecatetraenoyl-CoA; (8Z,11Z,14Z,17Z)-Icosatetraenoyl-CoA; (5Z,8Z,11Z,14Z,17Z)-Icosapentaenoyl-CoA; (7Z,10Z,13Z,16Z,19Z)-Docosapentaenoyl-CoA; (9Z,12Z,15Z,18Z,21Z)-Tetracosapentaenoyl-CoA; (6Z,9Z,12Z,15Z,18Z,21Z)-Tetracosahexaenoyl-CoA; (4Z,7Z,10Z,13Z,16Z,19Z)-Docosahexaenoyl-CoA; (7Z,10Z,13Z,16Z)-Docosatetraenoyl-CoA; (9Z,12Z,15Z,18Z)-Tetracosatetraenoyl-CoA; (6Z,9Z,12Z,15Z,18Z)-Tetracosapentaenoyl-CoA; (4Z,7Z,10Z,13Z,16Z)-Docosapentaenoyl-CoA; (11Z,14Z,17Z)-Icosatrienoyl-CoA; (11Z,14Z)-Icosadienoyl-CoA; (7Z,10Z,13Z,16Z,19Z)-Docosapentaenoic acid; Icosatrienoic acid; Icosadienoic acid; Icosenoic acid; Adrenic acid; Docosanoyl-CoA; Tetracosanoyl-CoA; Icosenoyl-CoA; Docosenoyl-CoA; Tetracosenoyl-CoA; (13Z,16Z)-Docosadienoic acid; (13Z,16Z)-Docosadienoyl-CoA; Ximenoyl-CoA; Palmitoleoyl-CoA; Cerotoyl-CoA; Montanoyl-CoA; (6Z,9Z)-Octadecadienoyl-CoA; (8Z,11Z)-Icosadienoyl-CoA; (5Z,8Z,11Z)-Icosatrienoyl-CoA; (7Z,10Z,13Z)-Docosatrienoyl-CoA; Sapienoyl-CoA; cis-Vaccenoyl-CoA; Paullinoyl-CoA; (11Z,14Z,17Z,20Z,23Z)-Hexacosapentaenoyl-CoA; (13Z,16Z,19Z,22Z,25Z)-Octacosapentaenoyl-CoA; (8Z,11Z,14Z,17Z,20Z,23Z)-Hexacosahexaenoyl-CoA; (10Z,13Z,16Z,19Z,22Z,25Z)-Octacosahexaenoyl-CoA; (11Z,14Z,17Z,20Z)-Hexacosatetraenoyl-CoA; (13Z,16Z,19Z,22Z)-Octacosatetraenoyl-CoA; (8Z,11Z,14Z,17Z,20Z)-Hexacosapentaenoyl-CoA; (10Z,13Z,16Z,19Z,22Z)-Octacosapentaenoyl-CoA; (6Z,9Z)-Hexadecadienoyl-CoA

The pathway described above: Biosynthesis of unsaturated fatty acids - Burkholderia sp. CCGE1003
KEGG pathway bgf01040
Class: Metabolism > Lipid metabolism
